Terpenoid backbone biosynthesis in Bacillus subtilis subsp. subtilis str. 168
Subsystem of Bacillus_subtilis_subsp._subtilis_str._168_SEED_model (yw595/SEED), a genome-scale metabolic model of Bacillus subtilis subsp. subtilis str. 168. It holds 11 reactions and 10 genes.
The model file names no subsystems; reactions are grouped by the subsystem or pathway that their identifiers have in BiGG, VMH, KEGG or MetaCyc, so a group may be only a fragment of its pathway.

reaction | equation | compartment | EC | gene rule | PMID
isopentenyl-diphosphate:NAD(P)+ oxidoreductase | NADPH + H+ + 1-Hydroxy-2-methyl-2-butenyl 4-diphosphate -> H2O + NADP + Isopentenyldiphosphate | cytosol | 1.17.1.2 | peg.2520 | -
Isopentenyl-diphosphate delta3-delta2-isomerase | Isopentenyldiphosphate <-> DMAPP | cytosol | 5.3.3.2 | peg.2291 | -
Dimethylallyl-diphosphate:isopentenyl-diphosphate | Isopentenyldiphosphate + DMAPP -> PPi + Geranyldiphosphate | cytosol | 2.5.1.10 | peg.2432 | -
Geranyl-diphosphate:isopentenyl-diphosphate geranyltrans-transferase | Isopentenyldiphosphate + Geranyldiphosphate -> PPi + Farnesyldiphosphate | cytosol | 2.5.1.10 | peg.2432 | -
trans,trans-Farnesyl-diphosphate:isopentenyl-diphosphate | Isopentenyldiphosphate + Farnesyldiphosphate -> PPi + Geranylgeranyl diphosphate | cytosol | 2.5.1.29 | peg.2278 and peg.2280 | -
di-trans,poly-cis-Decaprenyl-diphosphate:isopentenyl-diphosphate | 7 Isopentenyldiphosphate + trans,trans,cis-Geranylgeranyl diphosphate -> 7 PPi + Bactoprenyl diphosphate | cytosol | 2.5.1.31 | peg.1656 | -
dimethyallyl diphosphate:NADP+ oxidoreductase | NADPH + H+ + 1-Hydroxy-2-methyl-2-butenyl 4-diphosphate -> H2O + NADP + DMAPP | cytosol | 1.17.1.2 | peg.2520 | -
1-Deoxy-D-xylulose-5-phosphate isomeroreductase | NADP + 2-C-methyl-D-erythritol4-phosphate <-> NADPH + H+ + 1-deoxy-D-xylulose5-phosphate | cytosol | 1.1.1.267 | peg.1658 | -
CTP: 2-C-Methyl-D-erythritol 4-phosphate cytidylyltransferase | CTP + 2-C-methyl-D-erythritol4-phosphate <-> PPi + 4--cytidine5-diphospho-2-C-methyl-D-erythritol | cytosol | 2.7.7.60 | peg.90 | -
ATP: 4-(Cytidine 5'-diphospho)-2-C-methyl-D-erythritol | ATP + 4--cytidine5-diphospho-2-C-methyl-D-erythritol <-> ADP + 2-phospho-4--cytidine5-diphospho-2-C-methyl-D-erythritol | cytosol | 2.7.1.148 | peg.46 | -
2-Phospho-4-(cytidine 5'-diphospho)-2-C-methyl-D-erythritol | 2-phospho-4--cytidine5-diphospho-2-C-methyl-D-erythritol <-> CMP + 2-C-methyl-D-erythritol2-4-cyclodiphosphate | cytosol | 4.6.1.12 | peg.91 | -

Genes: peg.91, peg.2291, peg.2278, peg.2280, peg.46, peg.2432, peg.1656, peg.2520, peg.1658, peg.90